Tryptophan metabolism in an organism or community that the file does not name
Subsystem of Model Exported from COBRA Toolbox (emilpaulitz/PCM), a genome-scale metabolic model of an organism or community that the file does not name. It holds 6 reactions and 51 genes.

1. 2-oxoadipate dehydrogenase complex (R01933), EC 1.2.1.-
   Nicotinamide adenine dinucleotide + Coenzyme A + 3 H+, proton + 2-Oxoadipate -> Nicotinamide adenine dinucleotide - reduced + CO2, carbon dioxide + Glutaryl-CoA  (chloroplast)
   Genes: lcl_NC_050096.1_prot_NP_001292788.1_305 or lcl_NC_050097.1_prot_NP_001105414.1_2082 or lcl_NC_050099.1_prot_NP_001130796.1_5579 or lcl_NC_050100.1_prot_NP_001149357.1_3098 or lcl_NC_050105.1_prot_XP_008663258.2_2502 or lcl_NC_050105.1_prot_XP_020401536.1_2515
   Note: Imported from aragem model, gpr from Uniprot

2. rxn01931 (R02669), EC 4.1.1.-
   3-Hydroxyanthranilate -> CO2, carbon dioxide + 2-Aminophenol  (chloroplast)
   Genes: lcl_NC_001666.2_prot_NP_043033.1_31 or lcl_NC_050096.1_prot_XP_035820118.1_5079 or lcl_NC_050097.1_prot_XP_035821353.1_5056 or lcl_NW_023366795.1_prot_XP_035819555.1_10 or lcl_NW_023366875.1_prot_XP_035819608.1_3 or lcl_NW_023366902.1_prot_XP_035819618.1_1 or lcl_NW_023366939.1_prot_XP_035819636.1_2 or lcl_NW_023366959.1_prot_XP_035819659.1_8 or lcl_NW_023366969.1_prot_XP_035819667.1_2 or lcl_NW_023366970.1_prot_XP_035819673.1_2 or lcl_NW_023366970.1_prot_XP_035819683.1_9 or lcl_NW_023367091.1_prot_XP_035819747.1_6
   Note: Imported from aragem model, gpr from Uniprot

3. acetyl-CoA:acetyl-CoA C-acetyltransferase (R00238), EC 2.3.1.16, 2.3.1.9
   2 [FA0705] CoA 2:0 [Acetyl coenzyme A] + 4 H+, proton <-> Coenzyme A + Acetoacetyl-CoA  (chloroplast)
   Genes: lcl_NC_050096.1_prot_NP_001148667.1_2603 or lcl_NC_050096.1_prot_NP_001266315.2_4310 or lcl_NC_050096.1_prot_XP_008676213.1_2604
   Note: Evidence and GPR from Uniprot or BRENDA

4. 2-amino-3-carboxymuconate semialdehyde carboxy-lyase (R04323), EC 4.1.1.45
   2-Amino-3-carboxymuconate semialdehyde -> CO2, carbon dioxide + 2-Aminomuconate semialdehyde  (chloroplast)
   Genes: lcl_NC_050105.1_prot_NP_001144686.1_2154 or lcl_NC_050105.1_prot_XP_035819354.1_2155
   Note: Evidence and GPR from Uniprot or BRENDA

5. indole-3-acetamide amidohydrolase (R03096), EC 3.5.1.4
   H2O, water + H+, proton + (Indol-3-yl)acetamide -> Ammonia + Indole-3-acetate  (chloroplast)
   Genes: GRMZM2G022192_T01.CDS or GRMZM5G819320_T01.CDS or GRMZM2G022192_T03.CDS or GRMZM5G819320_T02.CDS or GRMZM2G022192_T02.CDS or GRMZM2G443495_T02.CDS or GRMZM2G053466_T07.CDS or GRMZM2G169087_T01.CDS or GRMZM2G117614_T01.CDS or GRMZM2G053466_T08.CDS or GRMZM2G117614_T04.CDS or GRMZM2G111309_T01.CDS or GRMZM2G053466_T04.CDS or GRMZM2G443495_T04.CDS or GRMZM2G443495_T05.CDS or GRMZM2G159542_T02.CDS or GRMZM2G117614_T03.CDS or GRMZM2G443495_T01.CDS or GRMZM2G053466_T03.CDS or GRMZM2G159542_T01.CDS or GRMZM2G053466_T01.CDS or GRMZM2G053466_T02.CDS or GRMZM2G103825_T01.CDS or GRMZM2G023023_T01.CDS or GRMZM2G053466_T06.CDS or GRMZM2G443495_T03.CDS or GRMZM2G117614_T02.CDS or GRMZM2G053466_T05.CDS
   Note: Evidence and GPR from Uniprot or BRENDA

6. 5-hydroxyindoleacetaldehyde:oxygen oxidoreductase (R04904), EC 1.2.3.1
   H2O, water + O2, oxygen + 5-Hydroxyindoleacetaldehyde -> Hydrogen peroxide + 5-Hydroxyindoleacetate  (chloroplast)
   Genes: unknown gene
   Note: Evidence and GPR from Uniprot or BRENDA

Genes: lcl_NC_050096.1_prot_NP_001292788.1_305, lcl_NC_050097.1_prot_NP_001105414.1_2082, lcl_NC_050099.1_prot_NP_001130796.1_5579, lcl_NC_050100.1_prot_NP_001149357.1_3098, lcl_NC_050105.1_prot_XP_008663258.2_2502, lcl_NC_050105.1_prot_XP_020401536.1_2515, lcl_NC_001666.2_prot_NP_043033.1_31, lcl_NC_050096.1_prot_XP_035820118.1_5079, lcl_NC_050097.1_prot_XP_035821353.1_5056, lcl_NW_023366795.1_prot_XP_035819555.1_10, lcl_NW_023366875.1_prot_XP_035819608.1_3, lcl_NW_023366902.1_prot_XP_035819618.1_1, lcl_NW_023366939.1_prot_XP_035819636.1_2, lcl_NW_023366959.1_prot_XP_035819659.1_8, lcl_NW_023366969.1_prot_XP_035819667.1_2, lcl_NW_023366970.1_prot_XP_035819673.1_2, lcl_NW_023366970.1_prot_XP_035819683.1_9, lcl_NW_023367091.1_prot_XP_035819747.1_6, lcl_NC_050096.1_prot_NP_001148667.1_2603, lcl_NC_050096.1_prot_NP_001266315.2_4310, lcl_NC_050096.1_prot_XP_008676213.1_2604, lcl_NC_050105.1_prot_NP_001144686.1_2154, lcl_NC_050105.1_prot_XP_035819354.1_2155, GRMZM2G022192_T01.CDS, GRMZM5G819320_T01.CDS, GRMZM2G022192_T03.CDS, GRMZM5G819320_T02.CDS, GRMZM2G022192_T02.CDS, GRMZM2G443495_T02.CDS, GRMZM2G053466_T07.CDS, GRMZM2G169087_T01.CDS, GRMZM2G117614_T01.CDS, GRMZM2G053466_T08.CDS, GRMZM2G117614_T04.CDS, GRMZM2G111309_T01.CDS, GRMZM2G053466_T04.CDS, GRMZM2G443495_T04.CDS, GRMZM2G443495_T05.CDS, GRMZM2G159542_T02.CDS, GRMZM2G117614_T03.CDS, GRMZM2G443495_T01.CDS, GRMZM2G053466_T03.CDS, GRMZM2G159542_T01.CDS, GRMZM2G053466_T01.CDS, GRMZM2G053466_T02.CDS, GRMZM2G103825_T01.CDS, GRMZM2G023023_T01.CDS, GRMZM2G053466_T06.CDS, GRMZM2G443495_T03.CDS, GRMZM2G117614_T02.CDS, GRMZM2G053466_T05.CDS